Methane metabolism in [Clostridium] sp. CAG:590 (metagenomic species pangenome msp_0499)
Subsystem of Gut microbiome atlas model msp_0499, a genome-scale metabolic model of [Clostridium] sp. CAG:590 (metagenomic species pangenome msp_0499). It holds 6 reactions.
The model file names no subsystems; reactions are grouped by the subsystem or pathway that their identifiers have in BiGG, VMH, KEGG or MetaCyc, so a group may be only a fragment of its pathway.

reaction | equation | compartment | EC | gene rule | PMID
rxn00545: ATP:D-fructose-6-phosphate 1-phosphotransferase | ATP + D-fructose-6-phosphate => ADP + D-fructose-1,6-bisphosphate | cytosol | 2.7.1.11 | - | -
rxn00786: D-Fructose-1,6-bisphosphate D-glyceraldehyde-3-phosphate-lyase | D-fructose-1,6-bisphosphate <=> Glycerone-phosphate + Glyceraldehyde3-phosphate | cytosol | 4.1.2.13 | - | -
rxn06177: trimethylamine:electron-transferring flavoprotein | H2O + (CH3)3N + Electron-transferring flavoprotein <=> Formaldehyde + (CH3)2NH + Reduced electron-transferring flavoprotein | cytosol | 1.5.8.2 | - | -
rxn06020: dimethylamine:electron-transferring flavoprotein oxidoreductase | H2O + (CH3)2NH + Electron-transferring flavoprotein <=> Formaldehyde + Methanamine + Reduced electron-transferring flavoprotein | cytosol | 1.5.8.1 | - | -
rxn06299: Hydrogen:(acceptor) oxidoreductase | Coenzyme F420 + H2 => Reduced coenzyme F420 | cytosol | 1.12.98.1 | - | -
rxn07189: carbon-monoxide,water:ferredoxin oxidoreductase | H2O + CO + Oxidizedferredoxin <=> CO2 + 3 H+ + Reducedferredoxin | cytosol | 1.2.7.4 | - | -